# Cardiolipin Biosynthesis CL(10:0/i-16:0/21:0/22:0) (SMP0181738, PW183430)

Organism: Homo sapiens
Category: Metabolic

## Summary
Cardiolipin (CL) is an important component of the inner mitochondrial membrane where it constitutes about 20% of the total lipid composition. It is essential for the optimal function of numerous enzymes that are involved in mitochondrial energy metabolism (Wikipedia). Cardiolipin biosynthesis occurs mainly in the mitochondria, but there also exists an alternative synthesis route for CDP-diacylglycerol that takes place in the endoplasmic reticulum. This second route may supplement this pathway. All membrane-localized enzymes are coloured dark green in the image. First, dihydroxyacetone phosphate (or glycerone phosphate) from glycolysis is used by the cytosolic enzyme glycerol-3-phosphate dehydrogenase [NAD(+)] to synthesize sn-glycerol 3-phosphate. Second, the mitochondrial outer membrane enzyme glycerol-3-phosphate acyltransferase esterifies an acyl-group to the sn-1 position of sn-glycerol 3-phosphate to form 1-acyl-sn-glycerol 3-phosphate (lysophosphatidic acid or LPA). Third, the enzyme 1-acyl-sn-glycerol-3-phosphate acyltransferase converts LPA into phosphatidic acid (PA or 1,2-diacyl-sn-glycerol 3-phosphate) by esterifying an acyl-group to the sn-2 position of the glycerol backbone. PA is then transferred to the inner mitochondrial membrane to continue cardiolipin synthesis. Fourth, magnesium-dependent phosphatidate cytidylyltransferase catalyzes the conversion of PA into CDP-diacylglycerol. Fifth, CDP-diacylglycerol--glycerol-3-phosphate 3-phosphatidyltransferase synthesizes phosphatidylglycerophosphate (PGP). Sixth, phosphatidylglycerophosphatase and protein-tyrosine phosphatase dephosphorylates PGP to form phosphatidylglycerol (PG). Last, cardiolipin synthase catalyzes the synthesis of cardiolipin by transferring a phosphatidyl group from a second CDP-diacylglycerol to PG. It requires a divalent metal cation cofactor.

## References
PMID 16678169, PMID 21173190, PMID 22409430, PMID 16460752, PMID 24549054, PMID 7772607, PMID 14702039, PMID 17974005